Prevotella ruminicola (mohammadrezazargar/cowmunity1.0), a genome-scale metabolic model of an organism or community that the file does not name: subsystems with one or two reactions
The model file names no subsystems; reactions are grouped by the subsystem or pathway that their identifiers have in BiGG, VMH, KEGG or MetaCyc, so a group may be only a fragment of its pathway.

2'-deoxymugineic acid phytosiderophore biosynthesis
- 3 S-Adenosyl-L-methionine <=> 4 H+ + 3 5-Methylthioadenosine + Nicotianamine in the cytosol_0. S adenosyl L methionine S adenosyl L methionine 3 amino 3 carboxypropyltransferase (EC 2.5.1.43), encoded by fig|81582.3.peg.670.

Glutathione metabolism
- NADPH + H+ + Oxidized glutathione => NADP + 2 GSH in the cytosol_0. glutathione:NADP+ oxidoreductase (EC 1.6.4.2, 1.8.1.7), encoded by unknown gene.
- H2O + Cys-Gly <=> Glycine + L-Cysteine in the cytosol_0. L cysteinylglycine dipeptidase (EC 3.4.11.1, 3.4.11.2, 3.4.11.23), encoded by fig|81582.3.peg.1149 or fig|81582.3.peg.2110.

Taurine and hypotaurine metabolism
- Phosphate + Acetyl-CoA <=> CoA + Acetylphosphate in the cytosol_0. acetyl CoA phosphate acetyltransferase (EC 2.3.1.8), encoded by fig|81582.3.peg.513.
- ATP + Acetate <=> ADP + Acetylphosphate in the cytosol_0. ATP:acetate phosphotransferase (EC 2.7.2.1, 2.7.2.15), encoded by fig|81582.3.peg.514.

Fatty Acid Degradation
- 2 Acetyl-CoA <=> CoA + Acetoacetyl-CoA in the cytosol_0. Acetyl-CoA:acetyl-CoA C-acetyltransferase (EC 2.3.1.9), encoded by fig|81582.3.peg.631 or fig|81582.3.peg.631.

D-Alanine metabolism
- L-Alanine <=> D-Alanine in the cytosol_0. alanine_racemase (EC 5.1.1.1), encoded by fig|81582.3.peg.904.
- ATP + 2 D-Alanine => ADP + Phosphate + H+ + Ala-Ala in the cytosol_0. D-AlanineD-Alanine ligase (ADP-forming) (EC 6.3.2.4), encoded by unknown gene.

superpathway of chorismate metabolism
- H2O + GTP => Formate + H+ + 7,8-Dihydroneopterin 3'-triphosphate in the cytosol_0. GTP 7,8-8,9-dihydrolase (EC 3.5.4.16), encoded by fig|81582.3.peg.933.
- 1-4-Dihydroxy-2-naphthoate + Farnesylfarnesylgeraniol => CO2 + PPi + 2-Demethylmenaquinol 8 in the cytosol_0. 1,4-dihydroxy-2-naphthoate octaprenyltransferase (EC 2.5.1.74), encoded by unknown gene.

Lysine degradation
- H2O + NADP + Lysopine <=> NADPH + Pyruvate + L-Lysine + H+ in the cytosol_0. N2 D 1 carboxylethyl L lysine NADP oxidoreductase L lysine forming (EC 1.5.1.16), encoded by fig|81582.3.peg.557.
- 2-Oxo-6-aminocaproate => H2O + H+ + delta1-Piperideine-2-carboxylate in the cytosol_0. 6-Amino-2-oxohexanoate cyclation, encoded by unknown gene.

Phosphonate and phosphinate metabolism
- 3-Phosphonopyruvate => Phosphoenolpyruvate in the cytosol_0. Phosphoenolpyruvate 2,3-phosphonomutase (EC 5.4.2.9), no gene assigned.
- CTP + Ciliatine <=> PPi + H+ + CMPciliatine in the cytosol_0. CTP:ethanolamine-phosphate cytidylyltransferase (EC 2.7.7.14), encoded by fig|81582.3.peg.1486.

Phenylalanine metabolism
- 2-Oxoglutarate + L-Phenylalanine <=> L-Glutamate + Phenylpyruvate in the cytosol_0. L-Phenylalanine:2-oxoglutarate aminotransferase (EC 2.6.1.1, 2.6.1.5, 2.6.1.57), encoded by fig|81582.3.peg.332 or (fig|81582.3.peg.28 and fig|81582.3.peg.1736).

Sulfur metabolism
- 3 NADPH + 3 H+ + Sulfite => 3 H2O + 3 NADP + H2S in the cytosol_0. hydrogen-sulfide:NADP+ oxidoreductase (EC 1.8.1.2, 1.8.2.2), encoded by unknown gene.

pyruvate fermentation to opines
- H2O + NAD + beta-Alanopine <=> NADH + Pyruvate + H+ + beta-Alanine in the cytosol_0. N D 1 carboxyethyl beta alanine NAD oxidoreductase beta alanine forming (EC 1.5.1.26), encoded by fig|81582.3.peg.881.

Biotin metabolism
- H2O + Biocytin <=> L-Lysine + BIOT in the cytosol_0. N6-D-Biotinyl-L-lysine amidohydrolase (EC 3.5.1.12), encoded by fig|81582.3.peg.10.

Aminobenzoate degradation
- H+ + 4-Hydroxybenzoate <=> CO2 + Phenol in the cytosol_0. 4 hydroxybenzoate carboxy lyase phenol forming (EC 4.1.1.61), encoded by fig|81582.3.peg.945.
- H2O + 4-Nitrophenyl phosphate => Phosphate + PNP in the cytosol_0. 4-Nitrophenyl phosphate phosphohydrolase (EC 3.1.3.1, 3.1.3.2, 3.1.3.41), encoded by fig|81582.3.peg.2036 or fig|81582.3.peg.2334.

Cyanoamino acid metabolism
- Formamide <=> H2O + HCN in the cytosol_0. formamide hydro lyase cyanide forming (EC 2.7.1.59, 4.2.1.66, 5.1.3.8), encoded by fig|81582.3.peg.1843.
- (Z)-Phenylacetaldehyde oxime <=> H2O + Benzyl cyanide in the cytosol_0. (Z)-phenylacetaldehyde-oxime hydro-lyase (EC 4.99.1.7), encoded by fig|81582.3.peg.904.

superpathway of (Kdo)2-lipid A biosynthesis
- D-Arabinose5-phosphate <=> D-Ribulose5-phosphate in the cytosol_0. D arabinose 5 phosphate aldose ketose isomerase (EC 5.3.1.13), encoded by fig|81582.3.peg.902.

succinoglycan biosynthesis
- UDP-galactose + Undecaprenylphosphate <=> UMP + alpha-D-Galactosyl-diphosphoundecaprenol in the cytosol_0. UDP galactose:undecaprenyl-phosphate galactose phosphotransferase (EC 2.7.8.6), encoded by fig|81582.3.peg.810 or fig|81582.3.peg.2229.

L-leucine degradation I
- NAD + CoA + 4MOP => NADH + CO2 + Isovaleryl-CoA in the cytosol_0. 4 methyl 2 oxopentanoate NAD oxidoreductase CoA mehtylpropanoylating (EC 1.2.1.25), encoded by unknown gene.

sedoheptulose bisphosphate bypass
- ATP + Sedoheptulose7-phosphate <=> ADP + H+ + Sedoheptulose 1,7-bisphosphate in the cytosol_0. ATP:Sedoheptulose 7-phosphate 1-phosphotransferase (EC 2.7.1.11), encoded by fig|81582.3.peg.1968.

Synthesis and degradation of ketone bodies
- H2O + Acetyl-CoA + Acetoacetyl-CoA => CoA + H+ + HMG-CoA in the cytosol_0. acetyl-CoA:acetoacetyl-CoA C-acetyltransferase (thioester-hydrolysing, carboxymethyl-forming) (EC 2.3.3.10, 4.1.3.5), no gene assigned.

superpathway of purines degradation in plants
- H2O + H+ + Guanosine <=> NH3 + Xanthosine in the cytosol_0. Guanosine aminohydrolase (EC 3.5.4.15), encoded by fig|81582.3.peg.1791.

Caprolactam degradation
- H2O + O2 + Cyclohexanamine <=> NH3 + H2O2 + Cyclohexanone in the cytosol_0. Cyclohexylamine:oxygen oxidoreductase (deaminating) (EC 1.4.3.12), encoded by fig|81582.3.peg.1036.

L-isoleucine degradation I
- NAD + CoA + 3MOP => NADH + CO2 + 2-Methylbutyryl-CoA in the cytosol_0. S 3 methyl 2 oxopentanoate NAD 2 oxidoreductase CoA methylbutanoylating (EC 1.2.1.-, 1.2.1.25), encoded by unknown gene.

Inositol phosphate metabolism
- H2O + Phytate <=> Phosphate + H+ + Inositol 1,2,3,5,6-pentakisphosphate in the cytosol_0. myo inositol hexakisphosphate 4 phosphohydrolase (EC 3.1.3.26, 3.1.3.62), encoded by fig|81582.3.peg.1489 or fig|81582.3.peg.1033.
- ATP + Ins(1,4,5)P3 <=> ADP + Inositol 1,3,4,5-tetrakisphosphate in the cytosol_0. ATP:1D-myo-inositol-1,4,5-trisphosphate 3-phosphotransferase (EC 2.7.1.127), encoded by fig|81582.3.peg.2395.

superpathway of phospholipid biosynthesis II (plants)
- CTP + N-Methylethanolamine phosphate <=> PPi + CDP-N-methylethanolamine in the cytosol_0. CTP:N-methylethanolamine-phosphate cytidylyltransferase (EC 2.7.7.57), encoded by fig|81582.3.peg.1008 or fig|81582.3.peg.2291.

Benzoate degradation
- H+ + 4-Carboxymuconolactone => CO2 + 3-oxoadipate-enol-lactone in the cytosol_0. 4-Carboxymuconolactone carboxy-lyase (EC 4.1.1.44), encoded by fig|81582.3.peg.1658.

Indole alkaloid biosynthesis
- S-Adenosyl-L-methionine + 16-Methoxy-2,3-dihydro-3-hydroxytabersonine <=> S-Adenosyl-homocysteine + H+ + Deacetoxyvindoline in the cytosol_0. S Adenosyl L methionine 16 methoxy 2 3 dihydro 3 hydroxytabersonine N methyltransferase (EC 2.1.1.99), encoded by fig|81582.3.peg.1436.

2-deoxy-D-glucose 6-phosphate degradation
- NAD + 2-Deoxy-D-gluconate <=> NADH + H+ + 3-Dehydro-2-deoxy-D-gluconate in the cytosol_0. 2-deoxy-D-gluconate 3-dehydrogenase (EC 1.1.1.125), encoded by fig|81582.3.peg.1259.

Steroid biosynthesis
- S-Adenosyl-L-methionine + Zymosterol <=> S-Adenosyl-homocysteine + H+ + Fecosterol in the cytosol_0. S-Adenosyl-L-methionine:zymosterol C-methyltransferase (EC 2.1.1.41), encoded by fig|81582.3.peg.880.
- S-Adenosyl-L-methionine + Cycloartenol <=> S-Adenosyl-homocysteine + H+ + 24-Methylenecycloartanol in the cytosol_0. rxn07312 (EC 2.1.1.41), encoded by fig|81582.3.peg.880.

Flavone and flavonol biosynthesis
- UDP-apiose + Cosmetin <=> UDP + Apiin in the cytosol_0. UDP apiose apigenin 7 O beta D glucoside 2 O beta D apiofuranosyltransferase (EC 2.4.2.25), encoded by fig|81582.3.peg.1885.

lactose degradation II
- H2O + 3-Ketolactose <=> beta-D-Glucose + 3-Keto-beta-D-galactose in the cytosol_0. 3-Ketolactose galactohydrolase (EC 3.2.1.23), encoded by fig|81582.3.peg.975 or fig|81582.3.peg.971 or fig|81582.3.peg.2418 or fig|81582.3.peg.2411 or fig|81582.3.peg.2183 or fig|81582.3.peg.680 or fig|81582.3.peg.1389 or fig|81582.3.peg.316 or fig|81582.3.peg.703 or fig|81582.3.peg.1556.

Phenylpropanoid biosynthesis
- H2O + beta-D-Glucosyl-2-coumarinate <=> D-Glucose + 2-Coumarinate in the cytosol_0. beta-D-Glucosyl-2-coumarinate glucohydrolase (EC 3.2.1.21), encoded by fig|81582.3.peg.539.

Clavulanic acid biosynthesis
- L-Arginine + Glyceraldehyde3-phosphate <=> Phosphate + H+ + L-N2-(2-Carboxyethyl)arginine in the cytosol_0. rxn03762 (EC 2.5.1.66), encoded by fig|81582.3.peg.3.

rubber biosynthesis
- Isopentenyldiphosphate + Farnesyldiphosphate => PPi + H+ + trans,trans,cis-Geranylgeranyl diphosphate in the cytosol_0. Farnesyl diphosphate Isopentenyl diphosphate farnesyl cistransferase (EC 2.5.1.-), encoded by fig|81582.3.peg.1428 or fig|81582.3.peg.1242.

poly(ribitol phosphate) wall teichoic acid biosynthesis I (B. subtilis)
- UDP-N-acetyl-D-mannosamine + Undecaprenyl diphospho N-acetyl-glucosamine <=> UDP + N-Acetyl-beta-D-mannosaminyl-1,4-N-acetyl-D- glucosaminyldiphosphoundecaprenol in the cytosol_0. UDP N acetyl D mannosamine N acetyl beta D glucosaminyldiphosphoundecaprenol beta 1 4 N acetylmannosaminyltransferase (EC 2.4.1.187), encoded by fig|81582.3.peg.856.

Polycyclic aromatic hydrocarbon degradation
- H2O + NAD + o-Formylbenzoic acid <=> NADH + 2 H+ + Phthalate in the cytosol_0. 2 formylbenzoate NAD oxidoreductase (EC 1.2.1.78), encoded by fig|81582.3.peg.635.
- H2O + NAD + 1-Hydroxy-2-naphthaldehyde <=> NADH + 2 H+ + 1-Hydroxy-2-naphthoate in the cytosol_0. rxn03921 (EC 1.2.1.-), encoded by fig|81582.3.peg.635.

Limonene and pinene degradation
- H2O + NAD + cis-2-Methyl-5-isopropylhexa-2,5-dienal <=> NADH + 2 H+ + cis-2-Methyl-5-isopropylhexa-2,5-dienoic acid in the cytosol_0. cis-2-Methyl-5-isopropylhexa-2,5-dienal dehydrogenase (EC 1.2.1.-), encoded by fig|81582.3.peg.635.
- H2O + NAD + trans-2-Methyl-5-isopropylhexa-2,5-dienal <=> NADH + 2 H+ + trans-2-Methyl-5-isopropylhexa-2,5-dienoic acid in the cytosol_0. trans-2-Methyl-5-isopropylhexa-2,5-dienal dehydrogenase (EC 1.2.1.-), encoded by fig|81582.3.peg.635.

Biosynthesis of 12-, 14- and 16-membered macrolides
- dTDP-D-desosamine + 10-Deoxymethynolide <=> dTDP + YC-17 in the cytosol_0. dTDP 3 dimethylamino 3 4 6 trideoxy alpha D glucopyranose 10 deoxymethynolide 3 dimethylamino 4 6 dideoxy alpha D glucosyltransferase (EC 2.4.1.277), encoded by fig|81582.3.peg.2337.
- dTDP-D-desosamine + Narbonolide <=> dTDP + Narbomycin in the cytosol_0. dTDP 3 dimethylamino 3 4 6 trideoxy alpha D glucopyranose narbonolide 3 dimethylamino 4 6 dideoxy alpha D glucosyltransferase (EC 2.4.1.277), encoded by fig|81582.3.peg.2337.

L-lysine biosynthesis V
- NADPH + H+ + N2-Acetyl-L-aminoadipyl-delta-phosphate => NADP + Phosphate + N2-Acetyl-L-aminoadipate semialdehyde in the cytosol_0. rxn04658 (EC 1.2.1.-), encoded by fig|81582.3.peg.635.

superpathway of purine nucleotides de novo biosynthesis II
- ATP + Formate + GAR => ADP + Phosphate + H+ + N-Formyl-GAR in the cytosol_0. glycinamide ribonucleotide transformylase (EC 2.1.2.-), encoded by fig|81582.3.peg.829.

long-chain fatty acid activation
- ATP + CoA + Myristic acid => PPi + AMP + H+ + Myristoyl-CoA in the cytosol_0. acyl coenzyme A ligase (EC 6.2.1.3), encoded by fig|81582.3.peg.495 or fig|81582.3.peg.972 or fig|81582.3.peg.367 or fig|81582.3.peg.1810 or fig|81582.3.peg.2021 or fig|81582.3.peg.1809.
- ATP + CoA + ocdca => PPi + AMP + H+ + strcoa in the cytosol_0. acyl coenzyme A ligase (EC 6.2.1.3), encoded by fig|81582.3.peg.2021 or fig|81582.3.peg.1810 or fig|81582.3.peg.1809 or fig|81582.3.peg.367 or fig|81582.3.peg.495 or fig|81582.3.peg.972.

Nitrogen metabolism
- 8 H+ + Nitrite + 6 Reducedferredoxin => 2 H2O + NH3 + 6 Oxidizedferredoxin in the cytosol_0. Ammonia:ferredoxin oxidoreductase (EC 1.7.7.1), no gene assigned.

S-adenosyl-L-methionine cycle I
- S-Ribosylhomocysteine => Homocysteine + 4-5-dihydroxy-2-3-pentanedione in the cytosol_0. S ribosylhomocysteine lyase (EC 4.4.1.21), encoded by fig|81582.3.peg.909.

Ether lipid metabolism
- CMP + 2 H+ + Plasmenylethanolamine <=> CDPethanolamine + 1-Alkenyl-2-acylglycerol in the cytosol_0. rxn07261 (EC 2.7.8.1), encoded by fig|81582.3.peg.1288.
- CDPethanolamine + 1-Alkyl-2-acylglycerol <=> CMP + 2 H+ + 1-Alkyl-2-acylglycerophosphoethanolamine in the cytosol_0. CDPethanolamine 1 alkyl 2 acylglycerol ethanolaminephosphotransferase (EC 2.7.8.1), encoded by fig|81582.3.peg.1288.

Lipoic acid metabolism
- ATP + Lipoate <=> PPi + Lipoyl-AMP in the cytosol_0. ATP:lipoate adenylyltransferase (EC 2.7.7.63), encoded by fig|81582.3.peg.1050.

Zeatin biosynthesis
- ATP + DMAPP <=> PPi + H+ + Isopentenyl-ATP in the cytosol_0. 2-Isopentenyl-diphosphate:ATP delta2-isopentenyltransferase (EC 2.5.1.-, 2.5.1.112), encoded by fig|81582.3.peg.511.
- ADP + DMAPP <=> PPi + H+ + Isopentenyl-ADP in the cytosol_0. 2-Isopentenyl-diphosphate:ADP delta2-isopentenyltransferase (EC 2.5.1.-, 2.5.1.112), encoded by fig|81582.3.peg.511.

Lipid A-core biosynthesis (E. coli K-12)
- 3 H+ + kdo2-lipid a + ADP-L-glycero-D-manno-heptose => ADP + heptosyl-kdo2-lipidA in the cytosol_0. heptosyltransferase I (LPS core synthesis) (EC 2.4.-.-), encoded by unknown gene.
- ADP-L-glycero-D-manno-heptose + heptosyl-kdo2-lipidA => ADP + heptosyl-heptosyl-kdo2-lipidA in the cytosol_0. heptosyltransferase II (LPS core synthesis) (EC 2.-.-.-), encoded by unknown gene.

citrate lyase activation
- ATP + Dephospho-CoA <=> Adenine + 2'-(5''-triphosphoribosyl)-3'-dephospho-CoA in the cytosol_0. ATP 3 dephospho CoA 5 triphosphoribosyltransferase (EC 2.4.2.52, 2.7.8.25), encoded by fig|81582.3.peg.1237.

ATP biosynthesis
- ADP [cytosol_0] + Phosphate [cytosol_0] + 4 H+ [extracellular_0] <=> H2O [cytosol_0] + ATP [cytosol_0] + 3 H+ [cytosol_0]. F1_ATPase (EC 3.6.3.14, 7.1.2.2), encoded by unknown gene and fig|81582.3.peg.1959 and fig|81582.3.peg.1958 and unknown genes and fig|81582.3.peg.1960 and fig|81582.3.peg.1965 and fig|81582.3.peg.1966.

Glycosphingolipid biosynthesis - ganglio series
- H2O + GM1 <=> Galactose + GM2 in the cytosol_0. D Galactosyl N acetyl D galactosaminyl N acetylneuraminyl D galactosyl D glucosylceramide galactohydrolase (EC 3.2.1.23), encoded by fig|81582.3.peg.316 or fig|81582.3.peg.1389 or fig|81582.3.peg.680 or fig|81582.3.peg.2411 or fig|81582.3.peg.2183 or fig|81582.3.peg.2418 or fig|81582.3.peg.975 or fig|81582.3.peg.971 or fig|81582.3.peg.1556 or fig|81582.3.peg.703.

Drug metabolism - other enzymes
- H2O + H+ + 5'-Deoxy-5-fluorocytidine <=> NH3 + Doxifluridine in the cytosol_0. 5'-deoxy-5-fluorocytidine aminohydrolase (EC 3.5.4.5), encoded by fig|81582.3.peg.324.
- PRPP + 5-FU <=> PPi + 5-Fluorouridine monophosphate in the cytosol_0. 5 fluorouridine monophosphate diphosphate phospho alpha D ribosyl transferase (EC 2.4.2.10), encoded by fig|81582.3.peg.492 or fig|81582.3.peg.308.

sophoraflavanone G biosynthesis
- DMAPP + Leachianone G <=> PPi + H+ + Sophoraflavanone G in the cytosol_0. dimethylallyl-diphosphate:leachianone-G 2''-dimethylallyltransferase (EC 2.5.1.71), encoded by fig|81582.3.peg.2370 or fig|81582.3.peg.1682.
- DMAPP + Naringenin <=> PPi + H+ + Flavaprenin in the cytosol_0. dimethylallyl-diphosphate:naringenin 8-dimethylallyltransferase (EC 2.5.1.70), encoded by fig|81582.3.peg.2202.

Polyketide sugar unit biosynthesis
- dTDP-4-oxo-2,6-dideoxy-D-glucose <=> dTDP-4-oxo-2,6-dideoxy-L-mannose in the cytosol_0. dTDP-4-oxo-2,6-dideoxy-D-glucose 3,5-epimerase (EC 5.1.3.-), encoded by fig|81582.3.peg.1903.

Sesquiterpenoid and triterpenoid biosynthesis
- Farnesyldiphosphate <=> PPi + H+ + alpha-Farnesene in the cytosol_0. 2E 6E farnesyl diphosphate lyase 3E 6E alpha farnesene forming (EC 4.2.3.46), encoded by fig|81582.3.peg.349.

superpathway of CDP-glucose-derived O-antigen building blocks biosynthesis
- H2O + CDP-4-dehydro-3,6-dideoxy-D-glucose + NAD(P)+ <=> H+ + CDP-4-dehydro-6-deoxy-D-glucose + NADH-P-OR-NOP in the cytosol_0. cytidine diphosphate 4-keto-6-deoxy-D-glucose-3-dehydrogenase (EC 1.17.1.1), no gene assigned.
- NADH + H+ + CDP-4-dehydro-3,6-dideoxy-D-glucose <=> NAD + CDPparatose in the cytosol_0. RXN-9159, no gene assigned.

hydrogen oxidation II (aerobic, NAD)
- NAD + H2 <=> NADH + H+ in the cytosol_0. Hydrogen:NAD+ oxidoreductase (EC 1.12.1.2, 1.12.1.5), no gene assigned.